Path2Models BMID000000140512: Cyanoamino acid metabolism
Organism: Natrialba magadii (strain ATCC 43099 / DSM 3394 / NCIMB 2190 / MS3)
6 reactions and 16 genes.
The model assigns no subsystems; reactions are grouped by the KEGG pathway of their KEGG reaction, so a group may be only a fragment of its pathway. Arrows are two-way because the pipeline did not curate directions.

1. 5,10-Methylenetetrahydrofolate:glycine hydroxymethyltransferase, EC 2.1.2.1
   (6R)-5,10-methylenetetrahydrofolate + H2O + glycine <-> L-serine + (6S)-5,6,7,8-tetrahydrofolate  (intracellular)
   Genes: glyA [Nmag_3305] or gcvT [Nmag_0716] or ygfZ [Nmag_1501] or MetaCyc_GJAP_3356_MONOMER
   KEGG R00945

2. (5-Glutamyl)-peptide:amino-acid 5-glutamyltransferase, EC 2.3.2.2
   H2O + gamma-Glutamyl-beta-cyanoalanine <-> H(+) + 3-cyano-L-alaninate + L-glutamate  (intracellular)
   Genes: ggt [Nmag_0042] or ggt [Nmag_3026]
   KEGG R03970

3. gamma-Glutamyl-beta-aminopropiononitrile amidohydrolase, EC 2.3.2.2
   H2O + gamma-glutamyl-beta-aminopropiononitrile <-> β-aminopropionitrile + L-glutamate  (intracellular)
   Genes: ggt [Nmag_0042] or ggt [Nmag_3026]
   KEGG R03971

4. Formamide amidohydrolase, EC 3.5.1.49
   formamide + H2O <-> NH4(+) + formate  (intracellular)
   Genes: MetaCyc_GJAP_1223_MONOMER or MetaCyc_GJAP_2684_MONOMER
   KEGG R00524

5. L-Asparagine amidohydrolase, EC 3.5.1.1, 3.5.1.38, 3.5.5.4
   NH4(+) + L-aspartate(1-) <-> L-asparagine zwitterion + H2O  (intracellular)
   Genes: NMAG_RS09650 [Nmag_2021] or NMAG_RS00680 [Nmag_0139] or NMAG_RS15855 [Nmag_3279] or NMAG_RS17125 [Nmag_3539] or MetaCyc_GJAP_2049_MONOMER or MetaCyc_GJAP_3020_MONOMER
   KEGG R00485

6. L-aspartate:ammonia ligase (AMP-forming), EC 6.3.1.1, 6.3.5.4
   H(+) + diphosphate(3-) + AMP + L-asparagine zwitterion <-> NH4(+) + ATP + L-aspartate(1-)  (intracellular)
   Genes: NMAG_RS00680 [Nmag_0139] or NMAG_RS09650 [Nmag_2021] or NMAG_RS15855 [Nmag_3279] or NMAG_RS17125 [Nmag_3539] or MetaCyc_GJAP_144_MONOMER or MetaCyc_GJAP_2083_MONOMER or MetaCyc_GJAP_3593_MONOMER
   KEGG R00483